One subsystem of iJN1463_naringenin_mod (SBGlab/introduccion_a_FLYCOP), a genome-scale metabolic model of Pseudomonas putida KT2440: 19 reactions and 20 genes.
The model file names no subsystems; reactions are grouped by the subsystem or pathway that their identifiers have in BiGG, VMH, KEGG or MetaCyc, so a group may be only a fragment of its pathway.

1. Homoserine O trans acetylase, EC 2.3.1.31
   Acetyl-CoA + L-Homoserine <=> O Acetyl L homoserine + CoA  (cytosol)
   Genes: PP_5097 and PP_5098

2. O acetylhomoserine  thiol  lyase, EC 2.5.1.49
   O Acetyl L homoserine + Hydrogen sulfide => Acetate + H+ + L-Homocysteine  (cytosol)
   Genes: PP_2528 or PP_2001

3. Cystathionine beta synthase, EC 4.2.1.22
   L-Homocysteine + L-Serine => L-Cystathionine + H2O  (cytosol)
   Genes: PP_0658

4. Cystathionine g lyase, EC 4.4.1.1
   L-Cystathionine + H2O => 2-Oxobutanoate + L-Cysteine + Ammonium  (cytosol)
   Genes: PP_4594 or PP_0659

5. O-succinylhomoserine lyase (L-cysteine), EC 2.5.1.48
   L-Cysteine + O-Succinyl-L-homoserine => L-Cystathionine + H+ + Succinate  (cytosol)
   Genes: PP_0659 or PP_4594

6. Cystathionine b-lyase, EC 4.4.1.8
   L-Cystathionine + H2O => L-Homocysteine + Ammonium + Pyruvate  (cytosol)

7. Homocysteine S-methyltransferase, EC 2.1.1, 2.1.1.10
   S-Adenosyl-L-methionine + L-Homocysteine => S-Adenosyl-L-homocysteine + H+ + L-Methionine  (cytosol)
   Genes: PP_0658

8. Adenosylhomocysteinase, EC 3.3.1.1
   S-Adenosyl-L-homocysteine + H2O <=> Adenosine + L-Homocysteine  (cytosol)
   Genes: PP_4976

9. Homocysteine Methyltransferase, EC 2.1.1.10
   L-Homocysteine + S-Methyl-L-methionine => H+ + 2 L-Methionine  (cytosol)
   Genes: PP_0658

10. Methionine adenosyltransferase, EC 2.5.1.6
   ATP + H2O + L-Methionine => S-Adenosyl-L-methionine + Phosphate + Diphosphate  (cytosol)
   Genes: PP_4967

11. Cytosine 5 methyltransferase, EC 2.1.1.37
   S-Adenosyl-L-methionine + Cytosine <=> 5-Methylcytosine + S-Adenosyl-L-homocysteine + H+  (cytosol)
   Genes: PP_3989

12. Methionine g lyase, EC 4.4.1.11
   H2O + L-Methionine => 2-Oxobutanoate + Methanethiol + Ammonium  (cytosol)
   Genes: PP_1308

13. Methionine oxidation (spontaneous)
   Hydrogen peroxide + L-Methionine => H2O + L-Methionine Sulfoxide  (cytosol)
   Genes: PP_s0001

14. L-methionine-S-oxide reductase, EC 1.8.4.13, 1.8.4.14
   L-Methionine Sulfoxide + Reduced thioredoxin => H2O + L-Methionine + Oxidized thioredoxin  (cytosol)
   Genes: ((PP_0336 or PP_1877) and PP_5069) or ((PP_0336 or PP_1877) and PP_5215) or ((PP_0336 or PP_1877) and PP_0510)

15. Methionine oxidation 2 (spontaneous)
   Hydrogen peroxide + L-Methionine => H2O + L-methionine-R-sulfoxide  (cytosol)
   Genes: PP_s0001

16. L-methionine-R-sulfoxide reductase, EC 1.8.4.14
   L-methionine-R-sulfoxide + Reduced thioredoxin => H2O + L-Methionine + Oxidized thioredoxin  (cytosol)
   Genes: ((PP_0336 or PP_1877) and PP_5069) or ((PP_0336 or PP_1877) and PP_5215) or ((PP_0336 or PP_1877) and PP_0510)

17. L-amino acid N-acyltransferase
   Acetyl-CoA + L-Methionine <=> CoA + H+ + N-Acetylmethionine  (cytosol)
   Genes: PP_4846

18. Methionine synthase, EC 2.1.1.13
   5-Methyltetrahydrofolate + L-Homocysteine => H+ + L-Methionine + 5,6,7,8-Tetrahydrofolate  (cytosol)
   Genes: PP_2698 or PP_2375

19. O-succinylhomoserine lyase (H2S), EC 2.5.1.-, 2.5.1.48
   Hydrogen sulfide + O-Succinyl-L-homoserine => H+ + L-Homocysteine + Succinate  (cytosol)
   Genes: PP_2528

Subsystem: Methionine Metabolism